One subsystem of KBase model GCF_000025225.2, a genome-scale metabolic model of Mageeibacillus indolicus UPII9-5: 4 reactions.
The model file names no subsystems; reactions are grouped by the subsystem or pathway that their identifiers have in BiGG, VMH, KEGG or MetaCyc, so a group may be only a fragment of its pathway.

reaction | equation | compartment | EC | gene rule | PMID
L-tyrosine phenol-lyase (deaminating; pyruvate-forming) | NH3 + Pyruvate + Phenol => H2O + L-Tyrosine | cytosol | 4.1.99.2 | - | -
3-fumarylpyruvate fumarylhydrolase | Pyruvate + H+ + Fumarate => H2O + 3-Fumarylpyruvate | cytosol | 3.7.1.-, 3.7.1.20, 3.7.1.5 | - | -
3-Maleylpyruvate cis-trans-isomerase | 3-Fumarylpyruvate => Maleylpyruvate | cytosol | 5.2.1.2, 5.2.1.4 | - | -
Gentisate:oxygen 1,2-oxidoreductase (decyclizing) | H+ + Maleylpyruvate => O2 + Gentisate | cytosol | 1.13.11.4 | - | -

Subsystem: Tyrosine metabolism